Cardiolipin Biosynthesis CL(12:0/i-19:0/i-20:0/21:0) (SMP0194756)

Organism: Homo sapiens
Category: Metabolite Pathway / Metabolic

Summary
Cardiolipin (CL) is an important component of the inner mitochondrial membrane where it constitutes about 20% of the total lipid composition. It is essential for the optimal function of numerous enzymes that are involved in mitochondrial energy metabolism (Wikipedia). Cardiolipin biosynthesis occurs mainly in the mitochondria, but there also exists an alternative synthesis route for CDP-diacylglycerol that takes place in the endoplasmic reticulum. This second route may supplement this pathway. All membrane-localized enzymes are coloured dark green in the image. First, dihydroxyacetone phosphate (or glycerone phosphate) from glycolysis is used by the cytosolic enzyme glycerol-3-phosphate dehydrogenase [NAD(+)] to synthesize sn-glycerol 3-phosphate. Second, the mitochondrial outer membrane enzyme glycerol-3-phosphate acyltransferase esterifies an acyl-group to the sn-1 position of sn-glycerol 3-phosphate to form 1-acyl-sn-glycerol 3-phosphate (lysophosphatidic acid or LPA). Third, the enzyme 1-acyl-sn-glycerol-3-phosphate acyltransferase converts LPA into phosphatidic acid (PA or 1,2-diacyl-sn-glycerol 3-phosphate) by esterifying an acyl-group to the sn-2 position of the glycerol backbone. PA is then transferred to the inner mitochondrial membrane to continue cardiolipin synthesis. Fourth, magnesium-dependent phosphatidate cytidylyltransferase catalyzes the conversion of PA into CDP-diacylglycerol. Fifth, CDP-diacylglycerol--glycerol-3-phosphate 3-phosphatidyltransferase synthesizes phosphatidylglycerophosphate (PGP). Sixth, phosphatidylglycerophosphatase and protein-tyrosine phosphatase dephosphorylates PGP to form phosphatidylglycerol (PG). Last, cardiolipin synthase catalyzes the synthesis of cardiolipin by transferring a phosphatidyl group from a second CDP-diacylglycerol to PG. It requires a divalent metal cation cofactor.

References
PMID 16678169, PMID 21173190, PMID 22409430, PMID 16460752, PMID 24549054, PMID 7772607, PMID 14702039, PMID 17974005